Pathway: Biosynthesis of cofactors - Polaribacter litorisediminis
KEGG pathway plit01240
Organism: Polaribacter litorisediminis (Prokaryotes > Bacteria > Bacteroidota > Polaribacter)
Genes are placed on KEGG's reference pathway by orthology. The organism may not use every step.
Class: Pathway map

[Heme biosynthesis, plants and bacteria, glutamate => heme (module M00121, complete in this genome)]
(1) L-Glutamate => L-Glutamyl-tRNA(Glu). tRNA(Glu) + L-Glutamate + ATP <=> L-Glutamyl-tRNA(Glu) + Diphosphate + AMP (R05578, EC 6.1.1.17). Catalysed by glutamyl-tRNA synthetase: gltX (K8354_15570).
(2) L-Glutamyl-tRNA(Glu) => (S)-4-Amino-5-oxopentanoate. L-Glutamyl-tRNA(Glu) + NADPH + H+ <=> (S)-4-Amino-5-oxopentanoate + tRNA(Glu) + NADP+ (R04109, EC 1.2.1.70). Catalysed by glutamyl-tRNA reductase: hemA (K8354_02080).
(3) (S)-4-Amino-5-oxopentanoate => 5-Aminolevulinate. 5-Aminolevulinate <=> (S)-4-Amino-5-oxopentanoate (R02272, EC 5.4.3.8). Catalysed by glutamate-1-semialdehyde 2,1-aminomutase: hemL (K8354_02100), K8354_12885.
(4) 5-Aminolevulinate => Porphobilinogen. 2 5-Aminolevulinate <=> Porphobilinogen + 2 H2O (R00036, EC 4.2.1.24). Catalysed by porphobilinogen synthase: hemB (K8354_02090).
(5) Porphobilinogen => Hydroxymethylbilane. 4 Porphobilinogen + H2O <=> Hydroxymethylbilane + 4 Ammonia (R00084, EC 2.5.1.61). Catalysed by hydroxymethylbilane synthase: hemC (K8354_02085).
(6) Hydroxymethylbilane => Uroporphyrinogen III. Hydroxymethylbilane <=> Uroporphyrinogen III + H2O (R03165, EC 4.2.1.75). Catalysed by uroporphyrinogen-III synthase: K8354_17780.
(7) Uroporphyrinogen III => Coproporphyrinogen III. Uroporphyrinogen III <=> Coproporphyrinogen III + 4 CO2 (R03197, EC 4.1.1.37). Catalysed by uroporphyrinogen decarboxylase: hemE (K8354_02110).
(8) Coproporphyrinogen III => Protoporphyrinogen IX. Coproporphyrinogen III + Oxygen <=> Protoporphyrinogen IX + 2 CO2 + 2 H2O (R03220, EC 1.3.3.3). Catalysed by coproporphyrinogen III oxidase: hemF (K8354_02120). Alternatively: Coproporphyrinogen III + 2 S-Adenosyl-L-methionine <=> Protoporphyrinogen IX + 2 CO2 + 2 L-Methionine + 2 5'-Deoxyadenosine (R06895, EC 1.3.98.3). Catalysed by oxygen-independent coproporphyrinogen III oxidase: hemN (K8354_05800).
(9) Protoporphyrinogen IX => Protoporphyrin. Protoporphyrinogen IX + 3 Acceptor <=> Protoporphyrin + 3 Reduced acceptor (R12605, EC 1.3.99.-). Catalysed by protoporphyrinogen IX oxidase: K8354_02060.
(10) Protoporphyrin => Heme. Protoporphyrin + Fe2+ <=> Heme + 2 H+ (R00310, EC 4.98.1.1). Catalysed by protoporphyrin/coproporphyrin ferrochelatase: hemH (K8354_02065).

[NAD biosynthesis, tryptophan => quinolinate => NAD (module M00912, complete in this genome)]
(1) L-Tryptophan => L-Formylkynurenine. L-Tryptophan + Oxygen <=> L-Formylkynurenine (R00678, EC 1.13.11.11). Catalysed by tryptophan 2,3-dioxygenase: K8354_13945.
(2) L-Formylkynurenine => L-Kynurenine. L-Formylkynurenine + H2O <=> Formate + L-Kynurenine (R01959, EC 3.5.1.9). Catalysed by arylformamidase: K8354_12245.
(3) L-Kynurenine => 3-Hydroxy-L-kynurenine. L-Kynurenine + Oxygen + NADPH + H+ <=> 3-Hydroxy-L-kynurenine + NADP+ + H2O (R01960, EC 1.14.13.9). Catalysed by kynurenine 3-monooxygenase: K8354_01540.
(4) 3-Hydroxy-L-kynurenine => 3-Hydroxyanthranilate. 3-Hydroxy-L-kynurenine + H2O <=> 3-Hydroxyanthranilate + L-Alanine (R02668, EC 3.7.1.3). Catalysed by kynureninase: kynU (K8354_01535).
(5) 3-Hydroxyanthranilate => 2-Amino-3-carboxymuconate semialdehyde. 3-Hydroxyanthranilate + Oxygen <=> 2-Amino-3-carboxymuconate semialdehyde (R02665, EC 1.13.11.6). Catalysed by 3-hydroxyanthranilate 3,4-dioxygenase: K8354_01565.
(6) 2-Amino-3-carboxymuconate semialdehyde => Quinolinate. Quinolinate + H2O <=> 2-Amino-3-carboxymuconate semialdehyde (R04293). Non-enzymatic.
(7) Quinolinate => Nicotinate D-ribonucleotide. Nicotinate D-ribonucleotide + Diphosphate + CO2 <=> Quinolinate + 5-Phospho-alpha-D-ribose 1-diphosphate (R03348, EC 2.4.2.19). Catalysed by nicotinate-nucleotide pyrophosphorylase (carboxylating): nadC (K8354_06885).
(8) Nicotinate D-ribonucleotide => Deamino-NAD+. ATP + Nicotinate D-ribonucleotide <=> Diphosphate + Deamino-NAD+ (R03005, EC 2.7.7.18). Catalysed by nicotinate-nucleotide adenylyltransferase: K8354_14040.
(9) Deamino-NAD+ => NAD+. ATP + Deamino-NAD+ + Ammonia <=> AMP + Diphosphate + NAD+ (R00189, EC 6.3.1.5). Catalysed by NAD+ synthase: nadE (K8354_00090).

[Pyrimidine ribonucleotide biosynthesis, UMP => UDP/UTP,CDP/CTP (module M00052, complete in this genome)]
(1) UMP <=> UDP. ATP + UMP <=> ADP + UDP (R00158, EC 2.7.4.22). Catalysed by uridylate kinase: pyrH (K8354_00115).
(2) UDP <=> UTP. ATP + UDP <=> ADP + UTP (R00156, EC 2.7.4.6). Catalysed by nucleoside-diphosphate kinase: K8354_05410.
(3) UTP => CTP. ATP + UTP + Ammonia <=> ADP + Orthophosphate + CTP (R00571, EC 6.3.4.2). Catalysed by CTP synthase: K8354_04215. Alternatively: ATP + UTP + L-Glutamine + H2O <=> ADP + Orthophosphate + CTP + L-Glutamate (R00573, EC 6.3.4.2). Catalysed by CTP synthase: K8354_04215.
(4) CTP <=> CDP. ATP + CDP <=> ADP + CTP (R00570, EC 2.7.4.6). Catalysed by nucleoside-diphosphate kinase: K8354_05410.

[Coenzyme A biosynthesis, pantothenate => CoA (module M00120, complete in this genome)]
(1) Pantothenate => D-4'-Phosphopantothenate. ATP + Pantothenate <=> ADP + D-4'-Phosphopantothenate (R03018, EC 2.7.1.33). Catalysed by type III pantothenate kinase: K8354_02710.
(2) D-4'-Phosphopantothenate => (R)-4'-Phosphopantothenoyl-L-cysteine. CTP + D-4'-Phosphopantothenate + L-Cysteine <=> CMP + Diphosphate + (R)-4'-Phosphopantothenoyl-L-cysteine (R04231, EC 6.3.2.5). Catalysed by phosphopantothenoylcysteine decarboxylase / phosphopantothenate---cysteine ligase: coaBC (K8354_04125).
(3) (R)-4'-Phosphopantothenoyl-L-cysteine => Pantetheine 4'-phosphate. (R)-4'-Phosphopantothenoyl-L-cysteine <=> Pantetheine 4'-phosphate + CO2 (R03269, EC 4.1.1.36). Catalysed by phosphopantothenoylcysteine decarboxylase / phosphopantothenate---cysteine ligase: coaBC.
(4) Pantetheine 4'-phosphate => Dephospho-CoA. ATP + Pantetheine 4'-phosphate <=> Diphosphate + Dephospho-CoA (R03035, EC 2.7.7.3). Catalysed by pantetheine-phosphate adenylyltransferase: coaD (K8354_01660).
(5) Dephospho-CoA => CoA. ATP + Dephospho-CoA <=> ADP + CoA (R00130, EC 2.7.1.24). Catalysed by dephospho-CoA kinase: coaE (K8354_03780).

[Biotin biosynthesis, pimeloyl-ACP/CoA => biotin (module M00123, complete in this genome)]
(1) Pimeloyl-[acyl-carrier protein] => 8-Amino-7-oxononanoate. Pimeloyl-[acyl-carrier protein] + L-Alanine <=> 8-Amino-7-oxononanoate + Acyl-carrier protein + CO2 (R10124, EC 2.3.1.47). Catalysed by 8-amino-7-oxononanoate synthase: K8354_11370.
(2) New starting compound: Pimeloyl-CoA => 8-Amino-7-oxononanoate. Pimeloyl-CoA + L-Alanine <=> 8-Amino-7-oxononanoate + CoA + CO2 (R03210, EC 2.3.1.47). Catalysed by 8-amino-7-oxononanoate synthase: K8354_11370.
(3) 8-Amino-7-oxononanoate => 7,8-Diaminononanoate. S-Adenosyl-L-methionine + 8-Amino-7-oxononanoate <=> S-Adenosyl-4-methylthio-2-oxobutanoate + 7,8-Diaminononanoate (R03231, EC 2.6.1.62). Catalysed by adenosylmethionine---8-amino-7-oxononanoate aminotransferase: bioA (K8354_11360).
(4) 7,8-Diaminononanoate => Dethiobiotin. ATP + 7,8-Diaminononanoate + CO2 <=> ADP + Orthophosphate + Dethiobiotin (R03182, EC 6.3.3.3). Catalysed by dethiobiotin synthetase: bioD (K8354_11380).
(5) Dethiobiotin => Biotin. Dethiobiotin + Sulfur donor + 2 S-Adenosyl-L-methionine + 2 e- + 2 H+ <=> Biotin + 2 L-Methionine + 2 5'-Deoxyadenosine (R01078, EC 2.8.1.6). Catalysed by biotin synthase: bioB (K8354_11335).

[Adenine ribonucleotide biosynthesis, IMP => ADP,ATP (module M00049, complete in this genome)]
(1) IMP => N6-(1,2-Dicarboxyethyl)-AMP. GTP + IMP + L-Aspartate <=> GDP + Orthophosphate + N6-(1,2-Dicarboxyethyl)-AMP (R01135, EC 6.3.4.4). Catalysed by adenylosuccinate synthase: K8354_05245.
(2) N6-(1,2-Dicarboxyethyl)-AMP => AMP. N6-(1,2-Dicarboxyethyl)-AMP <=> Fumarate + AMP (R01083, EC 4.3.2.2). Catalysed by adenylosuccinate lyase: purB (K8354_07090).
(3) AMP => ADP. ATP + AMP <=> 2 ADP (R00127, EC 2.7.4.3). Catalysed by adenylate kinase: K8354_12095.
(4) ADP => ATP. ATP + NDP <=> ADP + Nucleoside triphosphate (R00331, EC 2.7.4.6). Catalysed by nucleoside-diphosphate kinase: K8354_05410.

[C1-unit interconversion, prokaryotes (module M00140, complete in this genome)]
(1) Tetrahydrofolate => 5,10-Methylenetetrahydrofolate. 5,10-Methylenetetrahydrofolate + Glycine + H2O <=> Tetrahydrofolate + L-Serine (R00945, EC 2.1.2.1). Catalysed by glycine hydroxymethyltransferase: K8354_06120.
(2) 5,10-Methylenetetrahydrofolate <=> 5,10-Methenyltetrahydrofolate. 5,10-Methylenetetrahydrofolate + NADP+ <=> 5,10-Methenyltetrahydrofolate + NADPH (R01220, EC 1.5.1.5). Catalysed by methylenetetrahydrofolate dehydrogenase (NADP+) / methenyltetrahydrofolate cyclohydrolase: folD (K8354_07155).
(3) 5,10-Methenyltetrahydrofolate <=> 10-Formyltetrahydrofolate. 5,10-Methenyltetrahydrofolate + H2O <=> 10-Formyltetrahydrofolate + H+ (R01655, EC 3.5.4.9). Catalysed by methylenetetrahydrofolate dehydrogenase (NADP+) / methenyltetrahydrofolate cyclohydrolase: folD.
(4) 10-Formyltetrahydrofolate => Tetrahydrofolate. Tetrahydrofolate + Formate + ATP <=> ADP + Orthophosphate + 10-Formyltetrahydrofolate (R00943, EC 6.3.4.3). Catalysed by formate--tetrahydrofolate ligase: K8354_12080.

[Lipoic acid biosynthesis, plants and bacteria, octanoyl-ACP => dihydrolipoyl-E2/H (module M00881, complete in this genome)]
(1) Octanoyl-[acp] => [Lipoyl-carrier protein E2]-N6-octanoyl-L-lysine. Octanoyl-[acp] + Lipoyl-carrier protein E2 <=> [Lipoyl-carrier protein E2]-N6-octanoyl-L-lysine + Acyl-carrier protein (R12427, EC 2.3.1.181). Catalysed by lipoyl(octanoyl) transferase: lipB (K8354_00545).
(2) [Lipoyl-carrier protein E2]-N6-octanoyl-L-lysine => Enzyme N6-(dihydrolipoyl)lysine. [Lipoyl-carrier protein E2]-N6-octanoyl-L-lysine + [Fe-S] cluster scaffold protein carrying a [4Fe-4S]2+ cluster + 2 S-Adenosyl-L-methionine + 2 Reduced [2Fe-2S] ferredoxin + 8 H+ <=> Enzyme N6-(dihydrolipoyl)lysine + [Fe-S] cluster scaffold protein + 2 Hydrogen sulfide + 4 Fe2+ + 2 L-Methionine + 2 5'-Deoxyadenosine + 2 Oxidized [2Fe-2S] ferredoxin (R12423, EC 2.8.1.8). Catalysed by lipoyl synthase: lipA (K8354_08485).
(3) From the substrate of step 1: Octanoyl-[acp] => [Glycine cleavage system H]-N6-octanoyl-L-lysine. Octanoyl-[acp] + Glycine cleavage system H <=> [Glycine cleavage system H]-N6-octanoyl-L-lysine + Acyl-carrier protein (R12428, EC 2.3.1.181). Catalysed by lipoyl(octanoyl) transferase: lipB.
(4) [Glycine cleavage system H]-N6-octanoyl-L-lysine => Dihydrolipoylprotein. [Glycine cleavage system H]-N6-octanoyl-L-lysine + [Fe-S] cluster scaffold protein carrying a [4Fe-4S]2+ cluster + 2 S-Adenosyl-L-methionine + 2 Reduced [2Fe-2S] ferredoxin + 8 H+ <=> Dihydrolipoylprotein + [Fe-S] cluster scaffold protein + 2 Hydrogen sulfide + 4 Fe2+ + 2 L-Methionine + 2 5'-Deoxyadenosine + 2 Oxidized [2Fe-2S] ferredoxin (R12424, EC 2.8.1.8). Catalysed by lipoyl synthase: lipA.

[Riboflavin biosynthesis, plants and bacteria, GTP => riboflavin/FMN/FAD (module M00125, partly present)]
(1) GTP => 2,5-Diamino-6-(5-phospho-D-ribosylamino)pyrimidin-4(3H)-one. GTP + 4 H2O <=> Formate + 2,5-Diamino-6-(5-phospho-D-ribosylamino)pyrimidin-4(3H)-one + 2 Orthophosphate (R00425, EC 3.5.4.25). Catalysed by 3,4-dihydroxy 2-butanone 4-phosphate synthase / GTP cyclohydrolase II: ribB (K8354_03905).
(2) 2,5-Diamino-6-(5-phospho-D-ribosylamino)pyrimidin-4(3H)-one => 5-Amino-6-(5'-phosphoribosylamino)uracil. 2,5-Diamino-6-(5-phospho-D-ribosylamino)pyrimidin-4(3H)-one + H2O <=> 5-Amino-6-(5'-phosphoribosylamino)uracil + Ammonia (R03459, EC 3.5.4.26). Catalysed by diaminohydroxyphosphoribosylaminopyrimidine deaminase / 5-amino-6-(5-phosphoribosylamino)uracil reductase: ribD (K8354_08075).
(3) 5-Amino-6-(5'-phosphoribosylamino)uracil => 5-Amino-6-(5'-phospho-D-ribitylamino)uracil. 5-Amino-6-(5'-phospho-D-ribitylamino)uracil + NADP+ <=> 5-Amino-6-(5'-phosphoribosylamino)uracil + NADPH + H+ (R03458, EC 1.1.1.193). Catalysed by diaminohydroxyphosphoribosylaminopyrimidine deaminase / 5-amino-6-(5-phosphoribosylamino)uracil reductase: ribD.
(4) 5-Amino-6-(5'-phospho-D-ribitylamino)uracil => 5-Amino-6-(1-D-ribitylamino)uracil. Reaction R07280. No gene is listed for this step.
(5) New starting compound: D-Ribulose 5-phosphate => L-3,4-Dihydroxybutan-2-one 4-phosphate. D-Ribulose 5-phosphate <=> L-3,4-Dihydroxybutan-2-one 4-phosphate + Formate (R07281, EC 4.1.99.12). Catalysed by 3,4-dihydroxy 2-butanone 4-phosphate synthase / GTP cyclohydrolase II: ribB.
(6) 5-Amino-6-(1-D-ribitylamino)uracil + L-3,4-Dihydroxybutan-2-one 4-phosphate => 6,7-Dimethyl-8-(D-ribityl)lumazine. 5-Amino-6-(1-D-ribitylamino)uracil + L-3,4-Dihydroxybutan-2-one 4-phosphate <=> 6,7-Dimethyl-8-(D-ribityl)lumazine + 2 H2O + Orthophosphate (R04457, EC 2.5.1.78). Catalysed by 6,7-dimethyl-8-ribityllumazine synthase: ribH (K8354_05380).
(7) 6,7-Dimethyl-8-(D-ribityl)lumazine => Riboflavin. 2 6,7-Dimethyl-8-(D-ribityl)lumazine <=> Riboflavin + 5-Amino-6-(1-D-ribitylamino)uracil (R00066, EC 2.5.1.9). Catalysed by riboflavin synthase: K8354_17885.
(8) Riboflavin => FMN. ATP + Riboflavin <=> ADP + FMN (R00549, EC 2.7.1.26). Catalysed by riboflavin kinase / FMN adenylyltransferase: K8354_16310.
(9) FMN => FAD. ATP + FMN <=> Diphosphate + FAD (R00161, EC 2.7.7.2). Catalysed by riboflavin kinase / FMN adenylyltransferase: K8354_16310.

[Pimeloyl-ACP biosynthesis, BioC-BioH pathway, malonyl-ACP => pimeloyl-ACP (module M00572, partly present)]
(1) Malonyl-[acyl-carrier protein] => Malonyl-[acp] methyl ester. Reaction R09543. No gene is listed for this step.
(2) Malonyl-[acp] methyl ester => 3-Ketoglutaryl-[acp] methyl ester. Malonyl-[acp] methyl ester + Malonyl-[acyl-carrier protein] <=> 3-Ketoglutaryl-[acp] methyl ester + CO2 + Acyl-carrier protein (R10115, EC 2.3.1.179, 2.3.1.41). Catalysed by 3-oxoacyl-[acyl-carrier-protein] synthase I: K8354_15875; 3-oxoacyl-[acyl-carrier-protein] synthase II: fabF (K8354_16695).
(3) 3-Ketoglutaryl-[acp] methyl ester => 3-Hydroxyglutaryl-[acp] methyl ester. 3-Ketoglutaryl-[acp] methyl ester + NADPH + H+ <=> 3-Hydroxyglutaryl-[acp] methyl ester + NADP+ (R10116, EC 1.1.1.100). Catalysed by 3-oxoacyl-[acyl-carrier protein] reductase: K8354_01560, fabG (K8354_07335), K8354_09315.
(4) 3-Hydroxyglutaryl-[acp] methyl ester => Enoylglutaryl-[acp] methyl ester. 3-Hydroxyglutaryl-[acp] methyl ester <=> Enoylglutaryl-[acp] methyl ester + H2O (R10117, EC 4.2.1.59). Catalysed by 3-hydroxyacyl-[acyl-carrier-protein] dehydratase: K8354_15870.
(5) Enoylglutaryl-[acp] methyl ester => Glutaryl-[acp] methyl ester. Enoylglutaryl-[acp] methyl ester + NADPH + H+ <=> Glutaryl-[acp] methyl ester + NADP+ (R10118, EC 1.3.1.10). Catalysed by enoyl-[acyl-carrier protein] reductase I: K8354_04140.
(6) Glutaryl-[acp] methyl ester => 3-Ketopimeloyl-[acp] methyl ester. Glutaryl-[acp] methyl ester + Malonyl-[acyl-carrier protein] <=> 3-Ketopimeloyl-[acp] methyl ester + CO2 + Acyl-carrier protein (R10119, EC 2.3.1.179, 2.3.1.41). Catalysed by 3-oxoacyl-[acyl-carrier-protein] synthase I: K8354_15875; 3-oxoacyl-[acyl-carrier-protein] synthase II: fabF.
(7) 3-Ketopimeloyl-[acp] methyl ester => 3-Hydroxypimeloyl-[acp] methyl ester. 3-Ketopimeloyl-[acp] methyl ester + NADPH + H+ <=> 3-Hydroxypimeloyl-[acp] methyl ester + NADP+ (R10120, EC 1.1.1.100). Catalysed by 3-oxoacyl-[acyl-carrier protein] reductase: K8354_01560, fabG, K8354_09315.
(8) 3-Hydroxypimeloyl-[acp] methyl ester => Enoylpimeloyl-[acp] methyl ester. 3-Hydroxypimeloyl-[acp] methyl ester <=> Enoylpimeloyl-[acp] methyl ester + H2O (R10121, EC 4.2.1.59). Catalysed by 3-hydroxyacyl-[acyl-carrier-protein] dehydratase: K8354_15870.
(9) Enoylpimeloyl-[acp] methyl ester => Pimeloyl-[acyl-carrier protein] methyl ester. Enoylpimeloyl-[acp] methyl ester + NADPH + H+ <=> Pimeloyl-[acyl-carrier protein] methyl ester + NADP+ (R10122, EC 1.3.1.10). Catalysed by enoyl-[acyl-carrier protein] reductase I: K8354_04140.
(10) Pimeloyl-[acyl-carrier protein] methyl ester => Pimeloyl-[acyl-carrier protein]. Reaction R09725. No gene is listed for this step.

[Tetrahydrofolate biosynthesis, GTP => THF (module M00126, partly present)]
(1) GTP => Formamidopyrimidine nucleoside triphosphate. GTP + H2O <=> Formamidopyrimidine nucleoside triphosphate (R00428, EC 3.5.4.16). Catalysed by GTP cyclohydrolase IA: folE (K8354_06860).
(2) Formamidopyrimidine nucleoside triphosphate => 2,5-Diaminopyrimidine nucleoside triphosphate. Formamidopyrimidine nucleoside triphosphate + H2O <=> 2,5-Diaminopyrimidine nucleoside triphosphate + Formate (R05046, EC 3.5.4.16). Catalysed by GTP cyclohydrolase IA: folE.
(3) 2,5-Diaminopyrimidine nucleoside triphosphate <=> 2,5-Diamino-6-(5'-triphosphoryl-3',4'-trihydroxy-2'-oxopentyl)-amino-4-oxopyrimidine (R05048, EC 3.5.4.16). Catalysed by GTP cyclohydrolase IA: folE.
(4) 2,5-Diamino-6-(5'-triphosphoryl-3',4'-trihydroxy-2'-oxopentyl)-amino-4-oxopyrimidine => 7,8-Dihydroneopterin 3'-triphosphate. 7,8-Dihydroneopterin 3'-triphosphate + H2O <=> 2,5-Diamino-6-(5'-triphosphoryl-3',4'-trihydroxy-2'-oxopentyl)-amino-4-oxopyrimidine (R04639, EC 3.5.4.16). Catalysed by GTP cyclohydrolase IA: folE.
(5) 7,8-Dihydroneopterin 3'-triphosphate => Dihydroneopterin phosphate. Reaction R04638. No gene is listed for this step.
(6) Dihydroneopterin phosphate => 7,8-Dihydroneopterin. Reaction R04621. No gene is listed for this step.
* Alternative to steps 5-6: 7,8-Dihydroneopterin 3'-triphosphate => 7,8-Dihydroneopterin. 7,8-Dihydroneopterin 3'-triphosphate + 3 H2O <=> 7,8-Dihydroneopterin + 3 Orthophosphate (R04620, EC 3.1.3.1). Catalysed by alkaline phosphatase: K8354_02605; alkaline phosphatase D: K8354_05415.
(7) 7,8-Dihydroneopterin => 6-(Hydroxymethyl)-7,8-dihydropterin. 7,8-Dihydroneopterin <=> Glycolaldehyde + 6-(Hydroxymethyl)-7,8-dihydropterin (R03504, EC 4.1.2.25). Catalysed by 7,8-dihydroneopterin aldolase/epimerase/oxygenase: folB (K8354_14330).
(8) 6-(Hydroxymethyl)-7,8-dihydropterin => 6-Hydroxymethyl-7,8-dihydropterin diphosphate. Reaction R03503. No gene is listed for this step.
(9) From the product of step 7: 6-(Hydroxymethyl)-7,8-dihydropterin => Dihydropteroate. 6-(Hydroxymethyl)-7,8-dihydropterin + 4-Aminobenzoate <=> Dihydropteroate + H2O (R03066, EC 2.5.1.15). Catalysed by dihydropteroate synthase: folP (K8354_11050).
(10) From the product of step 8: 6-Hydroxymethyl-7,8-dihydropterin diphosphate => Dihydropteroate. 6-Hydroxymethyl-7,8-dihydropterin diphosphate + 4-Aminobenzoate <=> Diphosphate + Dihydropteroate (R03067, EC 2.5.1.15). Catalysed by dihydropteroate synthase: folP.
(11) Dihydropteroate => Dihydrofolate. ATP + Dihydropteroate + L-Glutamate <=> ADP + Orthophosphate + Dihydrofolate (R02237, EC 6.3.2.12, 6.3.2.17). Catalysed by dihydrofolate synthase / folylpolyglutamate synthase: K8354_10775.
(12) Dihydrofolate <=> Tetrahydrofolate. Tetrahydrofolate + NAD+ <=> Dihydrofolate + NADH + H+ (R00936, EC 1.5.1.3). Catalysed by dihydrofolate reductase: K8354_12330. Alternatively: Tetrahydrofolate + NADP+ <=> Dihydrofolate + NADPH + H+ (R00939, EC 1.5.1.3). Catalysed by dihydrofolate reductase: K8354_12330.

[Menaquinone biosynthesis, chorismate (+ polyprenyl-PP) => menaquinol (module M00116, partly present)]
(1) Chorismate <=> Isochorismate. Reaction R01717. No gene is listed for this step.
(2) Isochorismate => 2-Succinyl-5-enolpyruvyl-6-hydroxy-3-cyclohexene-1-carboxylate. Isochorismate + 2-Oxoglutarate <=> 2-Succinyl-5-enolpyruvyl-6-hydroxy-3-cyclohexene-1-carboxylate + CO2 (R08165, EC 2.2.1.9). Catalysed by 2-succinyl-5-enolpyruvyl-6-hydroxy-3-cyclohexene-1-carboxylate synthase: menD (K8354_10640).
(3) 2-Succinyl-5-enolpyruvyl-6-hydroxy-3-cyclohexene-1-carboxylate => (1R,6R)-6-Hydroxy-2-succinylcyclohexa-2,4-diene-1-carboxylate. Reaction R08166. No gene is listed for this step.
(4) (1R,6R)-6-Hydroxy-2-succinylcyclohexa-2,4-diene-1-carboxylate => 2-Succinylbenzoate. 2-Succinylbenzoate + H2O <=> (1R,6R)-6-Hydroxy-2-succinylcyclohexa-2,4-diene-1-carboxylate (R04031, EC 4.2.1.113). Catalysed by o-succinylbenzoate synthase: K8354_05755.
(5) 2-Succinylbenzoate => 2-Succinylbenzoyl-CoA. ATP + 2-Succinylbenzoate + CoA <=> AMP + Diphosphate + 2-Succinylbenzoyl-CoA (R04030, EC 6.2.1.26). Catalysed by o-succinylbenzoate---CoA ligase: K8354_05765.
(6) 2-Succinylbenzoyl-CoA => 1,4-Dihydroxy-2-naphthoyl-CoA. 2-Succinylbenzoyl-CoA <=> 1,4-Dihydroxy-2-naphthoyl-CoA + H2O (R07263, EC 4.1.3.36). Catalysed by naphthoate synthase: K8354_10625.
(7) 1,4-Dihydroxy-2-naphthoyl-CoA => 1,4-Dihydroxy-2-naphthoate. 1,4-Dihydroxy-2-naphthoyl-CoA + H2O <=> 1,4-Dihydroxy-2-naphthoate + CoA (R07262, EC 3.1.2.28). Catalysed by 1,4-dihydroxy-2-naphthoyl-CoA hydrolase: K8354_03740.
(8) 1,4-Dihydroxy-2-naphthoate + all-trans-Polyprenyl diphosphate => Demethylmenaquinol. all-trans-Polyprenyl diphosphate + 1,4-Dihydroxy-2-naphthoate <=> Demethylmenaquinol + Diphosphate + CO2 (R10757, EC 2.5.1.74). Catalysed by 1,4-dihydroxy-2-naphthoate polyprenyltransferase: menA (K8354_05745).
(9) Demethylmenaquinol => Menaquinol. Demethylmenaquinol + S-Adenosyl-L-methionine <=> Menaquinol + S-Adenosyl-L-homocysteine (R09736, EC 2.1.1.163). Catalysed by demethylmenaquinone methyltransferase / 2-methoxy-6-polyprenyl-1,4-benzoquinol methylase: ubiE (K8354_11655).

[De novo pyrimidine biosynthesis, glutamine (+ PRPP) => UMP (module M00051, partly present)]
(1) L-Glutamine => Carbamoyl phosphate. 2 ATP + L-Glutamine + HCO3- + H2O <=> 2 ADP + Orthophosphate + L-Glutamate + Carbamoyl phosphate (R00575, EC 6.3.5.5). Catalysed by carbamoyl-phosphate synthase large subunit: carB (K8354_04225), K8354_12865; carbamoyl-phosphate synthase small subunit: carA (K8354_01410).
(2) Carbamoyl phosphate => N-Carbamoyl-L-aspartate. Carbamoyl phosphate + L-Aspartate <=> Orthophosphate + N-Carbamoyl-L-aspartate (R01397, EC 2.1.3.2). Catalysed by aspartate carbamoyltransferase catalytic subunit: K8354_01965.
(3) N-Carbamoyl-L-aspartate => (S)-Dihydroorotate. (S)-Dihydroorotate + H2O <=> N-Carbamoyl-L-aspartate (R01993, EC 3.5.2.3). Catalysed by dihydroorotase: K8354_07310, K8354_17765.
(4) (S)-Dihydroorotate => Orotate. (S)-Dihydroorotate + Quinone <=> Orotate + Hydroquinone (R01868, EC 1.3.5.2). Catalysed by dihydroorotate dehydrogenase: K8354_05450.
(5) Orotate + 5-Phospho-alpha-D-ribose 1-diphosphate => Orotidine 5'-phosphate. Orotidine 5'-phosphate + Diphosphate <=> Orotate + 5-Phospho-alpha-D-ribose 1-diphosphate (R01870, EC 2.4.2.10). Catalysed by orotate phosphoribosyltransferase: pyrE (K8354_01765).
(6) Orotidine 5'-phosphate => UMP. Orotidine 5'-phosphate <=> UMP + CO2 (R00965, EC 4.1.1.23). Catalysed by orotidine-5'-phosphate decarboxylase: pyrF (K8354_02820).

[Pantothenate biosynthesis, valine/L-aspartate => pantothenate (module M00119, partly present)]
(1) L-Valine <=> 3-Methyl-2-oxobutanoic acid. L-Valine + 2-Oxoglutarate <=> 3-Methyl-2-oxobutanoic acid + L-Glutamate (R01214, EC 2.6.1.42). Catalysed by branched-chain amino acid aminotransferase: K8354_04700, K8354_12275.
(2) 3-Methyl-2-oxobutanoic acid => 2-Dehydropantoate. 5,10-Methylenetetrahydrofolate + 3-Methyl-2-oxobutanoic acid + H2O <=> Tetrahydrofolate + 2-Dehydropantoate (R01226, EC 2.1.2.11). Catalysed by 3-methyl-2-oxobutanoate hydroxymethyltransferase: panB (K8354_15510).
(3) 2-Dehydropantoate => (R)-Pantoate. Reaction R02472. No gene is listed for this step.
(4) New starting compound: L-Aspartate => beta-Alanine. L-Aspartate <=> beta-Alanine + CO2 (R00489, EC 4.1.1.11). Catalysed by aspartate 1-decarboxylase: K8354_17800.
(5) (R)-Pantoate + beta-Alanine => Pantothenate. ATP + (R)-Pantoate + beta-Alanine <=> AMP + Diphosphate + Pantothenate (R02473, EC 6.3.2.1). Catalysed by pantoate--beta-alanine ligase: panC (K8354_17805).

[Molybdenum cofactor biosynthesis, GTP => molybdenum cofactor (module M00880, partly present)]
(1) GTP => (8S)-3',8-Cyclo-7,8-dihydroguanosine 5'-triphosphate. GTP + S-Adenosyl-L-methionine + Reduced acceptor <=> (8S)-3',8-Cyclo-7,8-dihydroguanosine 5'-triphosphate + 5'-Deoxyadenosine + L-Methionine + Acceptor (R09394, EC 4.1.99.22). Catalysed by GTP 3',8-cyclase: moaA (K8354_15035).
(2) (8S)-3',8-Cyclo-7,8-dihydroguanosine 5'-triphosphate => Precursor Z. (8S)-3',8-Cyclo-7,8-dihydroguanosine 5'-triphosphate + H2O <=> Precursor Z + Diphosphate (R11372, EC 4.6.1.17). Catalysed by cyclic pyranopterin monophosphate synthase: moaC (K8354_15015).
(3) Precursor Z => Molybdopterin. Precursor Z + 2 Thiocarboxy-[sulfur-carrier protein] <=> Molybdopterin + 2 Sulfur-carrier protein (R09395, EC 2.8.1.12). Catalysed by molybdopterin synthase catalytic subunit: K8354_11460.
(4) Molybdopterin => Adenylated molybdopterin. Reaction R09726. No gene is listed for this step.
(5) Adenylated molybdopterin => Molybdoenzyme molybdenum cofactor. Adenylated molybdopterin + Molybdate <=> Molybdoenzyme molybdenum cofactor + AMP + H2O (R09735, EC 2.10.1.1). Catalysed by molybdopterin molybdotransferase: K8354_15025.

[Further reactions]
* 4-Amino-5-hydroxymethyl-2-methylpyrimidine diphosphate + 2-(2-Carboxy-4-methylthiazol-5-yl)ethyl phosphate => Thiamin monophosphate. 4-Amino-5-hydroxymethyl-2-methylpyrimidine diphosphate + 2-(2-Carboxy-4-methylthiazol-5-yl)ethyl phosphate <=> Thiamin monophosphate + Diphosphate + CO2 (R10712, EC 2.5.1.3). Catalysed by thiamine-phosphate pyrophosphorylase: K8354_06455.
* Thiamin monophosphate => Thiamin diphosphate. ATP + Thiamin monophosphate <=> ADP + Thiamin diphosphate (R00617, EC 2.7.4.16). Catalysed by thiamine-monophosphate kinase: thiL (K8354_16420).
* 2-Methoxy-6-all-trans-polyprenyl-1,4-benzoquinol => 5-Methoxy-2-methyl-3-(all-trans-polyprenyl)benzene-1,4-diol. S-Adenosyl-L-methionine + 2-Methoxy-6-all-trans-polyprenyl-1,4-benzoquinol <=> S-Adenosyl-L-homocysteine + 5-Methoxy-2-methyl-3-(all-trans-polyprenyl)benzene-1,4-diol (R09737, EC 2.1.1.201). Catalysed by demethylmenaquinone methyltransferase / 2-methoxy-6-polyprenyl-1,4-benzoquinol methylase: ubiE.
* Cob(II)yrinate a,c diamide => Adenosyl cobyrinate a,c diamide. 2 ATP + 2 Cob(II)yrinate a,c diamide + [Reduced NADPH---hemoprotein reductase] <=> 2 Triphosphate + 2 Adenosyl cobyrinate a,c diamide + [Oxidized NADPH---hemoprotein reductase] (R12184, EC 2.5.1.17). Catalysed by cob(I)alamin adenosyltransferase: K8354_06835.
* Coproporphyrin III => Fe-coproporphyrin III. Fe-coproporphyrin III + 2 H+ <=> Coproporphyrin III + Fe2+ (R11329, EC 4.99.1.9). Catalysed by protoporphyrin/coproporphyrin ferrochelatase: hemH.
* D-Fructose 6-phosphate => D-Mannose 6-phosphate. D-Mannose 6-phosphate <=> D-Fructose 6-phosphate (R00772, EC 5.3.1.8). Catalysed by mannose-6-phosphate isomerase: manA (K8354_15270).
* UDP-glucose => UDP-glucuronate. UDP-glucose + H2O + 2 NAD+ <=> UDP-glucuronate + 2 NADH + 2 H+ (R00286, EC 1.1.1.22). Catalysed by UDPglucose 6-dehydrogenase: K8354_10445.
* 2-Oxo-3-hydroxy-4-phosphobutanoate <=> O-Phospho-4-hydroxy-L-threonine. O-Phospho-4-hydroxy-L-threonine + 2-Oxoglutarate <=> 2-Oxo-3-hydroxy-4-phosphobutanoate + L-Glutamate (R05085, EC 2.6.1.52). Catalysed by phosphoserine aminotransferase: serC (K8354_06715).
* 3-Amino-2-oxopropyl phosphate => Pyridoxine phosphate. 3-Amino-2-oxopropyl phosphate + 1-Deoxy-D-xylulose 5-phosphate <=> Pyridoxine phosphate + Orthophosphate + 2 H2O (R05838, EC 2.6.99.2). Catalysed by pyridoxine 5-phosphate synthase: K8354_00925.
* Pyridoxine phosphate => Pyridoxal phosphate. Pyridoxine phosphate + Oxygen <=> Hydrogen peroxide + Pyridoxal phosphate (R00278, EC 1.4.3.5). Catalysed by pyridoxamine 5'-phosphate oxidase: pdxH (K8354_02055), K8354_05985.
* Thiamin monophosphate => Thiamine. Thiamin monophosphate + H2O <=> Thiamine + Orthophosphate (R02135, EC 3.1.3.1). Catalysed by alkaline phosphatase: K8354_02605.
* Thiamine => Thiamin diphosphate. ATP + Thiamine <=> AMP + Thiamin diphosphate (R00619, EC 2.7.6.2). Catalysed by thiamine pyrophosphokinase: K8354_02500.
* 8-Amino-7-(carboxyamino)nonanoate => Dethiobiotin. 8-Amino-7-(carboxyamino)nonanoate + ATP <=> Dethiobiotin + ADP + Orthophosphate (R12934, EC 6.3.3.3). Catalysed by dethiobiotin synthetase: bioD.
* Chorismate => 4-Amino-4-deoxychorismate. Chorismate + L-Glutamine <=> 4-Amino-4-deoxychorismate + L-Glutamate (R01716, EC 2.6.1.85). Catalysed by para-aminobenzoate synthetase component I: K8354_13765.
* Heme => Heme O. Heme + H2O + trans,trans-Farnesyl diphosphate <=> Heme O + Diphosphate (R07411, EC 2.5.1.141). Catalysed by heme o synthase: cyoE (K8354_11755).
* Heme O => Heme A. Heme O + H2O + 2 Acceptor <=> Heme A + 2 Reduced acceptor (R07412, EC 1.17.99.9). Catalysed by heme a synthase: K8354_11455.
* GTP => 7,8-Dihydroneopterin 3'-triphosphate. GTP + H2O <=> 7,8-Dihydroneopterin 3'-triphosphate + Formate (R00424, EC 3.5.4.16). Catalysed by GTP cyclohydrolase IA: folE.
* 7,8-Dihydroneopterin 3'-triphosphate => 6-Pyruvoyltetrahydropterin. 7,8-Dihydroneopterin 3'-triphosphate <=> 6-Pyruvoyltetrahydropterin + Triphosphate (R04286, EC 4.2.3.12). Catalysed by 6-pyruvoyltetrahydropterin/6-carboxytetrahydropterin synthase: K8354_08500, K8354_14055.
* 4-Methyl-5-(2-phosphooxyethyl)thiazole + 4-Amino-5-hydroxymethyl-2-methylpyrimidine diphosphate => Thiamin monophosphate. 4-Amino-5-hydroxymethyl-2-methylpyrimidine diphosphate + 4-Methyl-5-(2-phosphooxyethyl)thiazole <=> Diphosphate + Thiamin monophosphate (R03223, EC 2.5.1.3). Catalysed by thiamine-phosphate pyrophosphorylase: K8354_06455.
* NAD+ => NADP+. ATP + NAD+ <=> ADP + NADP+ (R00104, EC 2.7.1.23). Catalysed by NAD+ kinase: K8354_00915.
* Dihydrofolate <=> Folate. Dihydrofolate + NAD+ <=> Folate + NADH + H+ (R02235, EC 1.5.1.3). Catalysed by dihydrofolate reductase: K8354_12330.
* Folate => Tetrahydrofolate. Tetrahydrofolate + 2 NAD+ <=> Folate + 2 NADH + 2 H+ (R00937, EC 1.5.1.3). Catalysed by dihydrofolate reductase: K8354_12330.
* Tetrahydrofolate <=> THF-L-glutamate. ATP + Tetrahydrofolate + L-Glutamate <=> ADP + Orthophosphate + THF-L-glutamate (R00942, EC 6.3.2.17). Catalysed by dihydrofolate synthase / folylpolyglutamate synthase: K8354_10775.
* Folate => Tetrahydrofolate. Tetrahydrofolate + 2 NADP+ <=> Folate + 2 NADPH + 2 H+ (R00940, EC 1.5.1.3). Catalysed by dihydrofolate reductase: K8354_12330.
* Dihydrofolate <=> Folate. Dihydrofolate + NADP+ <=> Folate + NADPH + H+ (R02236, EC 1.5.1.3). Catalysed by dihydrofolate reductase: K8354_12330.
* Enzyme N6-(dihydrolipoyl)lysine <=> Enzyme N6-(lipoyl)lysine. Enzyme N6-(dihydrolipoyl)lysine + NAD+ <=> Enzyme N6-(lipoyl)lysine + NADH + H+ (R07618, EC 1.8.1.4). Catalysed by dihydrolipoyl dehydrogenase: lpdA (K8354_10355), lpdA (K8354_13760).
* L-Methionine => S-Adenosyl-L-methionine. Orthophosphate + Diphosphate + S-Adenosyl-L-methionine <=> ATP + L-Methionine + H2O (R00177, EC 2.5.1.6). Catalysed by S-adenosylmethionine synthetase: metK (K8354_12640).
* Cob(I)alamin => Cobamide coenzyme. ATP + Cob(I)alamin <=> Triphosphate + Cobamide coenzyme (R01492, EC 2.5.1.17). Catalysed by cob(I)alamin adenosyltransferase: K8354_06835.
* 3-(4-Hydroxyphenyl)pyruvate => Homogentisate. 3-(4-Hydroxyphenyl)pyruvate + Oxygen <=> Homogentisate + CO2 (R02521, EC 1.13.11.27). Catalysed by 4-hydroxyphenylpyruvate dioxygenase: hppD (K8354_13950).
* L-Cysteine => [Enzyme]-S-sulfanylcysteine. [Enzyme]-cysteine + L-Cysteine <=> [Enzyme]-S-sulfanylcysteine + L-Alanine (R07460, EC 2.8.1.7). Catalysed by cysteine desulfurase: K8354_04850.
* 7,8-Dihydrobiopterin => Tetrahydrobiopterin. Tetrahydrobiopterin + NADP+ <=> 7,8-Dihydrobiopterin + NADPH + H+ (R11765, EC 1.5.1.3). Catalysed by dihydrofolate reductase: K8354_12330.
* THF-polyglutamate <=> THF-polyglutamate. ATP + THF-polyglutamate(n) + L-Glutamate <=> ADP + Orthophosphate + THF-polyglutamate(n+1) (R04241, EC 6.3.2.17). Catalysed by dihydrofolate synthase / folylpolyglutamate synthase: K8354_10775.

[Modules complete in this genome]
* Adenine ribonucleotide biosynthesis, IMP => ADP,ATP (M00049)
* Pyrimidine ribonucleotide biosynthesis, UMP => UDP/UTP,CDP/CTP (M00052)
* C1-unit interconversion, prokaryotes (M00140)
* Coenzyme A biosynthesis, pantothenate => CoA (M00120)
* Heme biosynthesis, plants and bacteria, glutamate => heme (M00121)
* Biotin biosynthesis, pimeloyl-ACP/CoA => biotin (M00123)
* Lipoic acid biosynthesis, plants and bacteria, octanoyl-ACP => dihydrolipoyl-E2/H (M00881)
* NAD biosynthesis, tryptophan => quinolinate => NAD (M00912)
